Model Exported from COBRA Toolbox (hongzhonglu/yeast_GEM_multi_omics_analysis): Porphyrin and chlorophyll metabolism
Organism: Saccharomyces cerevisiae S288C
11 reactions and 19 genes.

- H+ + L-glycine + succinyl-CoA → 5-aminolevulinate + CO2 + CoA in the cytoplasm. 5-aminolevulinate synthase, encoded by HEM1.
- 2 5-aminolevulinate → H+ + 2 H2O + porphobilinogen in the cytoplasm. porphobilinogen synthase, encoded by HEM2.
- H2O + 4 porphobilinogen → 4 ammonium + preuroporphyrinogen in the cytoplasm. hydroxymethylbilane synthase, encoded by HEM3.
- preuroporphyrinogen → H2O + uroporphyrinogen III in the cytoplasm. uroporphyrinogen-III synthase, encoded by HEM4.
- 4 H+ + uroporphyrinogen III → 4 CO2 + coproporphyrinogen III in the cytoplasm. uroporphyrinogen decarboxylase (uroporphyrinogen III), encoded by HEM12.
- coproporphyrinogen III + 2 H+ + oxygen → 2 CO2 + 2 H2O + protoporphyrinogen in the cytoplasm. coproporphyrinogen oxidase (O2 required), encoded by HEM13.
- 3 oxygen + 2 protoporphyrinogen → 6 H2O + 2 protoporphyrin in the cytoplasm. protoporphyrinogen oxidase, encoded by HEM14.
- iron(2+) + protoporphyrin → ferroheme b + 2 H+ in the cytoplasm. ferrochelatase, encoded by HEM15.
- farnesyl diphosphate + ferroheme b + H2O → diphosphate + heme o in the cytoplasm. Heme O synthase, encoded by COX10.
- heme o + NADH + oxygen → H2O + heme a + NAD in the cytoplasm. heme O monooxygenase, encoded by COX15 or (ARH1 and YAH1).
- NADPH + 2 iron(3+) ⇌ H+ + 2 iron(2+) + NADP(+) in the cytoplasm. Fe(II):NADP+ oxidoreductase, encoded by FRE8 or FRE2 or FRE1 or FRE4 or FRE7 or FRE3 or FRE5. added after new annotation (PR #142)